One subsystem of YL2 (AGStecher/OMM12-Resource), a genome-scale metabolic model of Bifidobacterium animalis: 57 reactions and 5 genes.

reaction | equation | compartment | EC | gene rule | PMID
2,5-dioxopentanoate:NADP+ 5-oxidoreductase | H2O + NADP + 2,5-Dioxopentanoate <=> 2 H+ + 2-Oxoglutarate + NADPH | cytosol | 1.2.1.3, 1.1.1.70 | QQQ90558_1 | -
Acetaldehyde:NAD+ oxidoreductase | H2O + NAD + Acetaldehyde => 2 H+ + NADH + Acetate | cytosol | 1.2.1.3, 1.1.1.70 | QQQ90558_1 | -
3-aminopropanal:NAD+ oxidoreductase | 2 H+ + NADH + beta-Alanine <=> H2O + NAD + 3-Aminopropanal | cytosol | 1.2.1.3, 1.1.1.70 | QQQ90558_1 | -
Butanoate:CoA ligase (AMP-forming) | ATP + CoA + Butyrate => H+ + AMP + PPi + Butyryl-CoA | cytosol | 6.2.1.2, 6.2.1.3 | QQQ90106_1 or QQQ90218_1 or QQQ90768_1 or QQQ90980_1 | -
Palmitate:CoA ligase (AMP-forming) | ATP + CoA + Palmitate => H+ + AMP + PPi + Palmitoyl-CoA | cytosol | 6.2.1.2, 6.2.1.3 | QQQ90106_1 or QQQ90218_1 or QQQ90768_1 or QQQ90980_1 | -
D-Glyceraldehyde:NAD+ oxidoreductase | H2O + NAD + D-Glyceraldehyde => 2 H+ + NADH + Glycerate | cytosol | 1.2.1.3, 1.1.1.70 | QQQ90558_1 | -
4-Aminobutyraldehyde:NAD+ oxidoreductase | H2O + NADP + 4-Aminobutanal => 2 H+ + NADPH + GABA | cytosol | 1.2.1.3, 1.1.1.70 | QQQ90558_1 | -
4-aminobutanal:NAD+ 1-oxidoreductase | H2O + NAD + 4-Aminobutanal => 2 H+ + NADH + GABA | cytosol | 1.2.1.3, 1.1.1.70 | QQQ90558_1 | -
Indole-3-acetaldehyde:NAD+ oxidoreductase | H2O + NAD + Indoleacetaldehyde <=> 2 H+ + NADH + Indoleacetate | cytosol | 1.2.1.3, 1.1.1.70 | QQQ90558_1 | -
2-Propyn-1-al:NAD+ oxidoreductase | H2O + NAD + 2-Propyn-1-al <=> 2 H+ + NADH + Propynoate | cytosol | 1.2.1.3, 1.1.1.70 | QQQ90558_1 | -
D-Glucuronolactone:NAD+ oxidoreductase | 2 H2O + NAD + Glucurone => 3 H+ + NADH + D-Glucarate | cytosol | 1.2.1.3, 1.1.1.70 | QQQ90558_1 | -
4-Trimethylammoniobutanal:NAD+ 1-oxidoreductase | H2O + NAD + 4-Trimethylammoniobutanal <=> 2 H+ + NADH + gamma-butyrobetaine | cytosol | 1.2.1.3, 1.1.1.70 | QQQ90558_1 | -
3,4-Dihydroxyphenylacetaldehyde:NAD+ oxidoreductase | H2O + NAD + Protocatechuatealdehyde <=> 2 H+ + NADH + Homoprotocatechuate | cytosol | 1.2.1.3, 1.1.1.70 | QQQ90558_1 | -
(S)-Methylmalonate semialdehyde:NAD+ oxidoreductase | H2O + NAD + 3-Oxo-2-methylpropanoate <=> 2 H+ + NADH + Methylmalonate | cytosol | 1.2.1.3, 1.1.1.70 | QQQ90558_1 | -
Imidazole acetaldehyde:NAD+ oxidoreductase | H2O + NAD + Imidazole acetaldehyde <=> 2 H+ + NADH + 4-Imidazoleacetate | cytosol | 1.2.1.3, 1.1.1.70 | QQQ90558_1 | -
3alpha,7alpha-Dihydroxy-5beta-cholestan-26-al:NAD+ oxidoreductase | H2O + NAD + 3alpha,7alpha-Dihydroxy-5beta-cholestan-26-al <=> 2 H+ + NADH + 3alpha,7alpha-Dihydroxy-5beta-cholestanate | cytosol | 1.2.1.3, 1.1.1.70 | QQQ90558_1 | -
3,4-Dihydroxymandelaldehyde:NAD+ oxidoreductase | H2O + NAD + 3,4-Dihydroxymandelaldehyde <=> 2 H+ + NADH + Dihydroxymandelic acid | cytosol | 1.2.1.3, 1.1.1.70 | QQQ90558_1 | -
3-Methoxy-4-hydroxyphenylglycolaldehyde:NAD+ oxidoreductase | H2O + NAD + 3-Methoxy-4-hydroxyphenylglycolaldehyde <=> 2 H+ + NADH + Vanillylmandelic acid | cytosol | 1.2.1.3, 1.1.1.70 | QQQ90558_1 | -
5-Hydroxyindoleacetaldehyde:NAD+ oxidoreductase | H2O + NAD + 5-Hydroxyindoleacetaldehyde <=> 2 H+ + NADH + 5-Hydroxyindoleacetate | cytosol | 1.2.1.3, 1.1.1.70 | QQQ90558_1 | -
N4-Acetylaminobutanal:NAD+ oxidoreductase | H2O + NAD + N4-Acetylaminobutanal <=> 2 H+ + NADH + 4-Acetamidobutanoate | cytosol | 1.2.1.3, 1.1.1.70 | QQQ90558_1 | -
Chloroacetaldehyde:NAD+ oxidoreductase | H2O + NAD + 2-Chloroethanal <=> 2 H+ + NADH + Chloroacetic acid | cytosol | 1.2.1.3, 1.1.1.70 | QQQ90558_1 | -
Aldehyde:NAD+ oxidoreductase | H2O + NAD + Perillaldehyde <=> 2 H+ + NADH + Perillic acid | cytosol | 1.2.1.3, 1.1.1.70 | QQQ90558_1 | -
FACOAL140(ISO) | ATP + CoA + fa1 => AMP + PPi + fa1coa | cytosol | 6.2.1.2, 6.2.1.3 | QQQ90106_1 or QQQ90218_1 or QQQ90768_1 or QQQ90980_1 | -
FACOAL150(anteiso) | ATP + CoA + fa4 => AMP + PPi + fa4coa | cytosol | 6.2.1.2, 6.2.1.3 | QQQ90106_1 or QQQ90218_1 or QQQ90768_1 or QQQ90980_1 | -
FACOAL150(ISO) | ATP + CoA + fa3 => AMP + PPi + fa3coa | cytosol | 6.2.1.2, 6.2.1.3 | QQQ90106_1 or QQQ90218_1 or QQQ90768_1 or QQQ90980_1 | -
FACOAL160(ISO) | ATP + CoA + fa6 => AMP + PPi + fa6coa | cytosol | 6.2.1.2, 6.2.1.3 | QQQ90106_1 or QQQ90218_1 or QQQ90768_1 or QQQ90980_1 | -
FACOAL170(anteiso) | ATP + CoA + fa12 => AMP + PPi + fa12coa | cytosol | 6.2.1.2, 6.2.1.3 | QQQ90106_1 or QQQ90218_1 or QQQ90768_1 or QQQ90980_1 | -
FACOAL170(ISO) | ATP + CoA + fa11 => AMP + PPi + fa11coa | cytosol | 6.2.1.2, 6.2.1.3 | QQQ90106_1 or QQQ90218_1 or QQQ90768_1 or QQQ90980_1 | -
acyl-coenzyme A ligase | ATP + CoA + Myristic acid => H+ + AMP + PPi + Myristoyl-CoA | cytosol | 6.2.1.2, 6.2.1.3 | QQQ90106_1 or QQQ90218_1 or QQQ90768_1 or QQQ90980_1 | -
fatty-acid-CoA ligase (decanoate transport via vectoral Co-A coupling) | ATP [cytosol] + CoA [cytosol] + H+ [extracellular space] + Decanoate [extracellular space] => 2 H+ [cytosol] + AMP [cytosol] + PPi [cytosol] + Decanoyl-CoA [cytosol] | several | 6.2.1.2, 6.2.1.3 | QQQ90106_1 or QQQ90218_1 or QQQ90768_1 or QQQ90980_1 | -
fatty-acid-CoA ligase (dodecanoate transport via vectoral Co-A coupling) | ATP [cytosol] + CoA [cytosol] + H+ [extracellular space] + ddca [extracellular space] => 2 H+ [cytosol] + AMP [cytosol] + PPi [cytosol] + Lauroyl-CoA [cytosol] | several | 6.2.1.2, 6.2.1.3 | QQQ90106_1 or QQQ90218_1 or QQQ90768_1 or QQQ90980_1 | -
fatty-acid-CoA ligase (tetradecanoate transport via vectoral Co-A coupling) | ATP [cytosol] + CoA [cytosol] + H+ [extracellular space] + Myristic acid [extracellular space] => 2 H+ [cytosol] + AMP [cytosol] + PPi [cytosol] + Myristoyl-CoA [cytosol] | several | 6.2.1.2, 6.2.1.3 | QQQ90106_1 or QQQ90218_1 or QQQ90768_1 or QQQ90980_1 | -
fatty-acid-CoA ligase (tetradecenoate transport via vectoral Co-A coupling) | ATP [cytosol] + CoA [cytosol] + H+ [extracellular space] + tetradecenoate [extracellular space] => H+ [cytosol] + AMP [cytosol] + PPi [cytosol] + Tetradecenoyl-CoA [cytosol] | several | 6.2.1.2, 6.2.1.3 | QQQ90106_1 or QQQ90218_1 or QQQ90768_1 or QQQ90980_1 | -
fatty-acid-CoA ligase (hexadecanoate transport via vectoral Co-A coupling) | ATP [cytosol] + CoA [cytosol] + H+ [extracellular space] + Palmitate [extracellular space] => 2 H+ [cytosol] + AMP [cytosol] + PPi [cytosol] + Palmitoyl-CoA [cytosol] | several | 6.2.1.2, 6.2.1.3 | QQQ90106_1 or QQQ90218_1 or QQQ90768_1 or QQQ90980_1 | -
fatty-acid-CoA ligase (hexadecenoate transport via vectoral Co-A coupling) | ATP [cytosol] + CoA [cytosol] + H+ [extracellular space] + hexadecenoate [extracellular space] => H+ [cytosol] + AMP [cytosol] + PPi [cytosol] + Hexadecenoyl-CoA [cytosol] | several | 6.2.1.2, 6.2.1.3 | QQQ90106_1 or QQQ90218_1 or QQQ90768_1 or QQQ90980_1 | -
fatty-acid-CoA ligase (octadecanoate transport via vectoral Co-A coupling) | ATP [cytosol] + CoA [cytosol] + H+ [extracellular space] + ocdca [extracellular space] => 2 H+ [cytosol] + AMP [cytosol] + PPi [cytosol] + strcoa [cytosol] | several | 6.2.1.2, 6.2.1.3 | QQQ90106_1 or QQQ90218_1 or QQQ90768_1 or QQQ90980_1 | -
fatty-acid-CoA ligase (octadecenoate transport via vectoral Co-A coupling) | ATP [cytosol] + CoA [cytosol] + H+ [extracellular space] + octadecenoate [extracellular space] => H+ [cytosol] + AMP [cytosol] + PPi [cytosol] + Octadecenoyl-CoA [cytosol] | several | 6.2.1.2, 6.2.1.3 | QQQ90106_1 or QQQ90218_1 or QQQ90768_1 or QQQ90980_1 | -
fatty-acid-CoA ligase (hexanoate transport via vectoral Co-A coupling) | ATP [cytosol] + CoA [cytosol] + H+ [extracellular space] + Hexanoate [extracellular space] => 2 H+ [cytosol] + AMP [cytosol] + PPi [cytosol] + Hexanoyl-CoA [cytosol] | several | 6.2.1.2, 6.2.1.3 | QQQ90106_1 or QQQ90218_1 or QQQ90768_1 or QQQ90980_1 | -
fatty-acid-CoA ligase (octanoate transport via vectoral Co-A coupling) | ATP [cytosol] + CoA [cytosol] + H+ [extracellular space] + octanoate [extracellular space] => 2 H+ [cytosol] + AMP [cytosol] + PPi [cytosol] + Octanoyl-CoA [cytosol] | several | 6.2.1.2, 6.2.1.3 | QQQ90106_1 or QQQ90218_1 or QQQ90768_1 or QQQ90980_1 | -
fatty-acid--CoA ligase (octadecynoate) | ATP + CoA + octadecynoate => AMP + PPi + Octadecynoyl-CoA | cytosol | 6.2.1.2, 6.2.1.3 | QQQ90106_1 or QQQ90218_1 or QQQ90768_1 or QQQ90980_1 | -
acyl-coenzyme A ligase | ATP + CoA + ocdca => H+ + AMP + PPi + strcoa | cytosol | 6.2.1.2, 6.2.1.3 | QQQ90106_1 or QQQ90218_1 or QQQ90768_1 or QQQ90980_1 | -
acyl-coenzyme A ligase | ATP + CoA + ddca => H+ + AMP + PPi + Lauroyl-CoA | cytosol | 6.2.1.2, 6.2.1.3 | QQQ90106_1 or QQQ90218_1 or QQQ90768_1 or QQQ90980_1 | -
fatty-acid--CoA ligase (decanoate), peroxisomal | ATP + CoA + Decanoate => H+ + AMP + PPi + Decanoyl-CoA | cytosol | 6.2.1.2, 6.2.1.3 | QQQ90106_1 or QQQ90218_1 or QQQ90768_1 or QQQ90980_1 | -
1-octanal dehydrogenase (NAD+) | H2O + NAD + octanal <=> 2 H+ + NADH + octanoate | cytosol | 1.2.1.3, 1.1.1.70 | QQQ90558_1 | -
octanoyl-CoA ligase | ATP + CoA + octanoate => H+ + AMP + PPi + Octanoyl-CoA | cytosol | 6.2.1.2, 6.2.1.3 | QQQ90106_1 or QQQ90218_1 or QQQ90768_1 or QQQ90980_1 | -
fatty aldehyde dehydrogenase | H2O + NAD + 1-Octanal <=> 2 H+ + NADH + octanoate | cytosol | 1.2.1.3, 1.1.1.70 | QQQ90558_1 | -
fatty-acid--CoA ligase (Iso-C16:1) | ATP + CoA + Fatty acid (Iso-C16:1) <=> H+ + AMP + PPi + Iso-C16:1 CoA | cytosol | 6.2.1.2, 6.2.1.3 | QQQ90106_1 or QQQ90218_1 or QQQ90768_1 or QQQ90980_1 | -
fatty-acid--CoA ligase (anteiso-C17:1) | ATP + CoA + Fatty acid (Anteiso-C17:1) <=> H+ + AMP + PPi + Anteiso-C17:1 CoA | cytosol | 6.2.1.2, 6.2.1.3 | QQQ90106_1 or QQQ90218_1 or QQQ90768_1 or QQQ90980_1 | -
fatty-acid--CoA ligase (Iso-C17:1) | ATP + CoA + Fatty acid (Iso-C17:1) <=> H+ + AMP + PPi + Iso-C17:1 CoA | cytosol | 6.2.1.2, 6.2.1.3 | QQQ90106_1 or QQQ90218_1 or QQQ90768_1 or QQQ90980_1 | -
fatty-acid--CoA ligase (Iso-C14:0) | ATP + CoA + fa1 => AMP + PPi + Iso-C14:0 CoA | cytosol | 6.2.1.2, 6.2.1.3 | QQQ90106_1 or QQQ90218_1 or QQQ90768_1 or QQQ90980_1 | -
fatty-acid--CoA ligase (anteiso-C15:0) | ATP + CoA + fa4 => AMP + PPi + Anteiso-C15:0 CoA | cytosol | 6.2.1.2, 6.2.1.3 | QQQ90106_1 or QQQ90218_1 or QQQ90768_1 or QQQ90980_1 | -
fatty-acid--CoA ligase (Iso-C15:0) | ATP + CoA + fa3 => AMP + PPi + Iso-C15:0 CoA | cytosol | 6.2.1.2, 6.2.1.3 | QQQ90106_1 or QQQ90218_1 or QQQ90768_1 or QQQ90980_1 | -
fatty-acid--CoA ligase (Iso-C16:0) | ATP + CoA + fa6 => AMP + PPi + Iso-C16:0 CoA | cytosol | 6.2.1.2, 6.2.1.3 | QQQ90106_1 or QQQ90218_1 or QQQ90768_1 or QQQ90980_1 | -
fatty-acid--CoA ligase (Iso-C17:0) | ATP + CoA + fa11 => AMP + PPi + Iso-C17:0 CoA | cytosol | 6.2.1.2, 6.2.1.3 | QQQ90106_1 or QQQ90218_1 or QQQ90768_1 or QQQ90980_1 | -
acyl coa transferase (c18:1(c9)) | ATP + CoA + Oleate => H+ + AMP + PPi + cis-octadec-9-enoyl-coa | cytosol | 6.2.1.2, 6.2.1.3 | QQQ90106_1 or QQQ90218_1 or QQQ90768_1 or QQQ90980_1 | -
3-Butyn-1-al:NAD+ oxidoreductase | H2O + NAD + 3-Butyn-1-al <=> 2 H+ + NADH + 3-Butynoate | cytosol | 1.2.1.3, 1.1.1.70 | QQQ90558_1 | -
ALDEHYDE DEHYDROGENASE | H2O + NAD + 2-Oxopropanal => Pyruvate + 2 H+ + NADH | cytosol | 1.2.1.3, 1.1.1.70 | QQQ90558_1 | -

Subsystem: octane oxidation